AGORA2 Escherichia coli KTE96: Pyrimidine catabolism
Organism: Escherichia coli KTE96
12 reactions and 7 genes.

reaction | equation | compartment | EC | gene rule | PMID
Cytosine Deaminase | cytosine + Water + proton => Ammonium + uracil | cytosol | 3.5.4.1 | A1WG_RS07415 | -
Pyrimidine-Nucleoside Phosphorylase (Uracil) | hydrogenphosphate + Uridine <=> alpha-D-Ribose 1-phosphate + uracil | cytosol | 2.4.2.2, 2.4.2.3 | A1WG_RS12690 | -
DUTP Diphosphatase | dUTP + Water => dUMP + proton + Diphosphate | cytosol | 3.6.1.-, 3.6.1.23, 3.6.1.9 | A1WG_RS13595 | -
5-Nucleotidase (dUMP) | dUMP + Water => Deoxyuridine + hydrogenphosphate | cytosol | 3.1.3.5, 3.1.3.89 | A1WG_RS06765 or A1WG_RS17570 | -
5-Methylcytosine aminohydrolase | 5-Methylcytosine + Water + proton => Ammonium + Thymine | cytosol | 3.5.4.1 | A1WG_RS07415 | -
Thymidine Phosphorylase | hydrogenphosphate + Thymidine <=> 2-Deoxy-D-ribose 1-phosphate + Thymine | cytosol | 2.4.2.2, 2.4.2.4 | A1WG_RS09295 | -
5-Nucleotidase (UMP) | Water + UMP => hydrogenphosphate + Uridine | cytosol | 3.1.3.5 | A1WG_RS06765 | -
5-Nucleotidase (dCMP) | dCMP + Water => Deoxycytidine + hydrogenphosphate | cytosol | 3.1.3.5, 3.1.3.89 | A1WG_RS06765 | -
Deoxycytidine Deaminase | Deoxycytidine + Water + proton => Deoxyuridine + Ammonium | cytosol | 3.5.4.5 | A1WG_RS20100 | -
5-Nucleotidase (CMP) | CMP + Water => Cytidine + hydrogenphosphate | cytosol | 3.1.3.5, 3.1.3.91 | A1WG_RS06765 | -
Cytidine Deaminase | Cytidine + Water + proton => Ammonium + Uridine | cytosol | 3.5.4.5 | A1WG_RS20100 | -
5-Nucleotidase (dTMP) | dTMP + Water => hydrogenphosphate + Thymidine | cytosol | 3.1.3.35, 3.1.3.5, 3.1.3.89 | A1WG_RS06765 | -